Pyruvate metabolism in Coprococcus comes ATCC 27758
Subsystem of . (ModelSEED/MicrobiomeNotebooks), a genome-scale metabolic model of Coprococcus comes ATCC 27758. It holds 7 reactions and 11 genes.
The model file names no subsystems; reactions are grouped by the subsystem or pathway that their identifiers have in BiGG, VMH, KEGG or MetaCyc, so a group may be only a fragment of its pathway.

- Oxaloacetate + H+ → CO2 + Pyruvate in the cytosol. oxaloacetate carboxy-lyase (pyruvate-forming) (EC 1.1.1.38, 1.1.1.40, 4.1.1.112), encoded by GDGJDA_06335 and GDGJDA_06325 and GDGJDA_06340 and GDGJDA_01275.
- 2 Cytochrome c3+ + L-Lactate ⇌ Pyruvate + 2 H+ + 2 Cytochrome c2+ in the cytosol. (S)-Lactate:ferricytochrome-c 2-oxidoreductase (EC 1.1.2.3), encoded by GDGJDA_13355.
- ATP + Phosphate + Pyruvate → PPi + AMP + Phosphoenolpyruvate + 2 H+ in the cytosol. ATP:pyruvate,phosphate phosphotransferase (EC 2.7.9.1), encoded by GDGJDA_04245.
- CoA + Pyruvate → Acetyl-CoA + Formate in the cytosol. Acetyl-CoA:formate C-acetyltransferase (EC 2.3.1.54), encoded by GDGJDA_04430 or GDGJDA_11015.
- NAD + L-Malate → NADH + CO2 + Pyruvate in the cytosol. (S)-malate:NAD+ oxidoreductase (decarboxylating) (EC 1.1.1.38, 1.1.1.39), encoded by GDGJDA_05520.
- NADP + L-Malate → NADPH + CO2 + Pyruvate in the cytosol. (S)-Malate:NADP+ oxidoreductase(oxaloacetate-decarboxylating) (EC 1.1.1.40), encoded by GDGJDA_05520.
- (R)-S-Lactoylglutathione ⇌ GSH + 2-Oxopropanal in the cytosol. (R)-S-Lactoylglutathione methylglyoxal-lyase (isomerizing) (EC 4.4.1.5), encoded by GDGJDA_09695 or GDGJDA_04065.

Genes: GDGJDA_06335, GDGJDA_06325, GDGJDA_06340, GDGJDA_01275, GDGJDA_13355, GDGJDA_04245, GDGJDA_05520, GDGJDA_04430, GDGJDA_11015, GDGJDA_09695, GDGJDA_04065